GCA_001025215.1 (dienerlab/2026_strain_course): lactate fermentation to acetate, CO2 and hydrogen (Desulfovibrionales)
Organism: an organism or community that the file does not name
3 reactions and 3 genes.

- Phosphate + Acetyl-CoA <-> CoA + Acetylphosphate in the cytosol. acetyl-CoA:phosphate acetyltransferase (EC 2.3.1.8), encoded by AP012330_1_775. KEGG R00230; MetaNetX MNXR103319.
- ATP + Acetate <-> ADP + Acetylphosphate in the cytosol. ATP:acetate phosphotransferase (EC 2.7.2.1), encoded by AP012330_1_569 or AP012330_1_776. KEGG R00315; MetaNetX MNXR95269.
- ATP + Propionate <-> ADP + Propionyl phosphate in the cytosol. ATP:propanoate phosphotransferase (EC 2.7.2.15, 2.7.2.1), encoded by AP012330_1_569 or AP012330_1_776. KEGG R01353; MetaNetX MNXR106946.

Genes: AP012330_1_775, AP012330_1_569, AP012330_1_776